KBase model GCF_000321415.2: Glycerolipid metabolism
Organism: Thioalkalivibrio nitratireducens DSM 14787
3 reactions and 4 genes.
The model file names no subsystems; reactions are grouped by the subsystem or pathway that their identifiers have in BiGG, VMH, KEGG or MetaCyc, so a group may be only a fragment of its pathway.

- ATP + Glycerol <=> ADP + H+ + Glycerol-3-phosphate in the cytosol. ATP:glycerol 3-phosphotransferase (EC 2.7.1.30), encoded by TVNIR_RS06175.
- NAD + Glycerol <=> NADH + H+ + D-Glyceraldehyde in the cytosol. Glycerol:NAD+ oxidoreductase (EC 1.1.1.-, 1.1.1.1, 1.1.1.21), encoded by TVNIR_RS02660 and TVNIR_RS01845.
- H2O + NAD + D-Glyceraldehyde => NADH + 2 H+ + Glycerate in the cytosol. D-Glyceraldehyde:NAD+ oxidoreductase (EC 1.2.1.3), encoded by TVNIR_RS04670.

Genes: TVNIR_RS06175, TVNIR_RS02660, TVNIR_RS01845, TVNIR_RS04670